Ethylbenzene degradation in Azoarcus sp. KH32C
Subsystem of Path2Models BMID000000142226, a genome-scale metabolic model of Azoarcus sp. KH32C. It holds 1 reaction and 2 genes.
The model assigns no subsystems; reactions are grouped by the KEGG pathway of their KEGG reaction, so a group may be only a fragment of its pathway. Arrows are two-way because the pipeline did not curate directions.

1. R05440 (MNXR16109_i), EC 1.14.12.-
   H(+) + NADH(2-) + ethylbenzene + dioxygen <=> cis-1,2-dihydro-3-ethylcatechol + NAD(+)  (intracellular)
   Genes: AZKH_1938 or AZKH_2784